Pentose phosphate pathway in an organism or community that the file does not name
Subsystem of bin_7_metaspades (gzampieri/coco_paper), a genome-scale metabolic model of an organism or community that the file does not name. It holds 8 reactions and 8 genes.
The model file names no subsystems; reactions are grouped by the subsystem or pathway that their identifiers have in BiGG, VMH, KEGG or MetaCyc, so a group may be only a fragment of its pathway.

1. 2-dehydro-3-deoxy-phosphogluconate aldolase, EC 4.1.2.55
   2-Dehydro-3-deoxy-D-gluconate 6-phosphate -> Glyceraldehyde 3-phosphate + Pyruvate  (cytosol)
   Genes: bin_7_metaspades__39_1 or bin_7_metaspades__6_85

2. Transketolase, EC 2.2.1.1
   Alpha-D-Ribose 5-phosphate + D-Xylulose 5-phosphate <-> Glyceraldehyde 3-phosphate + Sedoheptulose 7-phosphate  (cytosol)
   Genes: bin_7_metaspades__4_41 and bin_7_metaspades__4_42

3. Transketolase, EC 2.2.1.1
   D-Erythrose 4-phosphate + D-Xylulose 5-phosphate <-> D-Fructose 6-phosphate + Glyceraldehyde 3-phosphate  (cytosol)
   Genes: bin_7_metaspades__4_41 and bin_7_metaspades__4_42

4. Phosphofructokinase (s7p), EC 2.7.1.11
   ATP + Sedoheptulose 7-phosphate -> ADP + H+ + Sedoheptulose 1,7-bisphosphate  (cytosol)
   Genes: bin_7_metaspades__1_9

5. Sedoheptulose 1,7-bisphosphate D-glyceraldehyde-3-phosphate-lyase, EC 4.1.2.13
   Sedoheptulose 1,7-bisphosphate <-> Dihydroxyacetone phosphate + D-Erythrose 4-phosphate  (cytosol)

6. Glucose 6 phosphate isomerase, EC 5.3.1.9
   D-Glucose 6-phosphate <-> Beta D glucose 6 phosphate  (cytosol)
   Genes: bin_7_metaspades__11_11

7. Ribose-5-phosphate isomerase, EC 5.3.1.6
   Alpha-D-Ribose 5-phosphate <-> D-Ribulose 5-phosphate  (cytosol)
   Genes: bin_7_metaspades__2_319

8. Ribulose 5-phosphate 3-epimerase, EC 5.1.3.1
   D-Ribulose 5-phosphate <-> D-Xylulose 5-phosphate  (cytosol)
   Genes: bin_7_metaspades__5_97

Genes: bin_7_metaspades__39_1, bin_7_metaspades__6_85, bin_7_metaspades__11_11, bin_7_metaspades__1_9, bin_7_metaspades__5_97, bin_7_metaspades__2_319, bin_7_metaspades__4_41, bin_7_metaspades__4_42